Butanoate metabolism in Bacillus mycoides VDM022
Subsystem of AGORA2 Bacillus mycoides VDM022, a genome-scale metabolic model of Bacillus mycoides VDM022, version 2.01. It holds 13 reactions and 23 genes.

reaction | equation | compartment | EC | gene rule | PMID
Acetyl-CoA:acetoacetyl-CoA transferase, reversible | Acetoacetyl-CoA + Acetate <=> Acetoacetate + Acetyl-CoA | cytosol | 2.8.3.8 | IKM_RS16090 and IKM_RS16095 | -
(R)-3-Hydroxybutanoate:NAD+ oxidoreductase | (R)-3-hydroxybutyrate + NAD+ <=> Acetoacetate + H+ + NADH | cytosol | 1.1.1.30 | IKM_RS07615 or WP_002128918.1 | -
acetoin dehydrogenase complex | (R)-Acetoin + CoA + NAD+ <=> Acetaldehyde + Acetyl-CoA + H+ + NADH | cytosol | 2.3.1.190 | IKM_RS13735 and IKM_RS13740 and unknown gene and IKM_RS13725 | -
Acetyl-CoA:butyrate-CoA transferase, reversible | Acetate + Butanoyl-CoA <=> Acetyl-CoA + Butyrate | cytosol | 2.8.3.8 | IKM_RS16090 and IKM_RS16095 | -
Butyrate kinase, reversible | ATP + Butyrate <=> ADP + Butanoyl phosphate | cytosol | 2.7.2.7 | IKM_RS06945 or WP_002088555.1 | -
acetolactate decarboxylase | (S)-2-Acetolactate + H+ => (R)-Acetoin + CO2 | cytosol | 4.1.1.5 | IKM_RS22315 or WP_002030021.1 | -
R R butanediol dehydrogenase | R R 2 3 Butanediol + NAD+ <=> (R)-Acetoin + H+ + NADH | cytosol | 1.1.1.4 | IKM_RS25000 | -
Hydroxymethylglutaryl-CoA lyase | Hydroxymethylglutaryl-CoA => Acetoacetate + Acetyl-CoA | cytosol | 4.1.3.4 | IKM_RS14790 or WP_002168342.1 | -
acetoacetyl-CoA reductase reversible | Acetoacetyl-CoA + H+ + NADPH => (S)-3-hydroxybutanoyl-CoA(4-) + NADP+ | cytosol | - | (IKM_RS01035 or WP_002184522.1) or (WP_002184522.1 or IKM_RS01035) | -
(S,S)-Butane-2,3-diol:NAD+ oxidoreductase | (S,S)-2,3-Butanediol + NAD+ <=> (S)-Acetoin + H+ + NADH | cytosol | 1.1.1.76 | IKM_RS25000 | -
succinate-semialdehyde dehydrogenase (NAD), reversible | H2O + NAD+ + Succinic semialdehyde <=> 2 H+ + NADH + Succinate | cytosol | 1.2.1.16, 1.2.1.24 | WP_002185260.1 | -
acyl-CoA dehydrogenase (butanoyl-CoA) | crotonoyl-CoA(4-) + H+ + NADH <=> Butanoyl-CoA + NAD+ | cytosol | 1.3.8.1 | IKM_RS02775 or IKM_RS12120 or IKM_RS15905 or IKM_RS01040 or IKM_RS01045 | -
acyl-CoA dehydrogenase (butanoyl-CoA) | Butanoyl-CoA + FAD => crotonoyl-CoA(4-) + FADH2 | cytosol | - | IKM_RS14805 | -

Genes: IKM_RS16090, IKM_RS16095, IKM_RS22315, WP_002030021.1, IKM_RS02775, IKM_RS12120, IKM_RS15905, IKM_RS01040, IKM_RS01045, IKM_RS14805, IKM_RS13735, IKM_RS13740, IKM_RS13725, IKM_RS07615, WP_002128918.1, IKM_RS25000, IKM_RS06945, WP_002088555.1, IKM_RS14790, WP_002168342.1, IKM_RS01035, WP_002184522.1, WP_002185260.1